Pathway: Sulfur cycle - Thalassospira lucentensis
KEGG pathway tlu01320
Organism: Thalassospira lucentensis (Prokaryotes > Bacteria > Alphaproteobacteria > Thalassospira)
Genes are placed on KEGG's reference pathway by orthology. The organism may not use every step.
Class: Pathway map

Assimilatory sulfate reduction, sulfate => H2S (module M00176, partly present)
1. Sulfate => Adenylyl sulfate. ATP + Sulfate <=> Diphosphate + Adenylyl sulfate (R00529, EC 2.7.7.4). Catalysed by bifunctional enzyme CysN/CysC: cysN (R1T41_21735); sulfate adenylyltransferase subunit 2: cysD (R1T41_21730).
2. Adenylyl sulfate => 3'-Phosphoadenylyl sulfate. ATP + Adenylyl sulfate <=> ADP + 3'-Phosphoadenylyl sulfate (R00509, EC 2.7.1.25). Catalysed by bifunctional enzyme CysN/CysC: cysN.
3. 3'-Phosphoadenylyl sulfate => Sulfite. Thioredoxin + 3'-Phosphoadenylyl sulfate <=> Thioredoxin disulfide + Sulfite + Adenosine 3',5'-bisphosphate (R02021, EC 1.8.4.8). Catalysed by phosphoadenosine phosphosulfate reductase: R1T41_11945.
4. Sulfite => Hydrogen sulfide. Hydrogen sulfide + 3 NADP+ + 3 H2O <=> Sulfite + 3 NADPH + 3 H+ (R00858, EC 1.8.1.2). Catalysed by sulfite reductase (NADPH) hemoprotein beta-component: R1T41_21140.

Modules complete in this genome
Cysteine biosynthesis, serine => cysteine (M00021)
